One subsystem of Path2Models BMID000000141153, a genome-scale metabolic model of Chlorobium limicola (strain DSM 245 / NBRC 103803): 20 reactions and 28 genes.
The model assigns no subsystems; reactions are grouped by the KEGG pathway of their KEGG reaction, so a group may be only a fragment of its pathway. Arrows are two-way because the pipeline did not curate directions.

1. pyruvate:pyruvate acetaldehydetransferase (decarboxylating), EC 2.2.1.6, 4.1.3.18
   H(+) + 2 pyruvate <-> CO(2) + 2-acetyllactate  (intracellular)
   Genes: Clim_0740 or Clim_0741 or MetaCyc_GHUH_768_MONOMER or MetaCyc_GHUH_769_MONOMER
   KEGG R00006, R00226

2. 2,3-Dihydroxy-3-methylbutanoate:NADP+ oxidoreductase (isomerizing), EC 1.1.1.86
   H(+) + 2-acetyllactate + NADPH <-> NADP(+) + 2,3-dihydroxy-3-methylbutanoate  (intracellular)
   Genes: Clim_0739 or MetaCyc_GHUH_767_MONOMER
   KEGG R03051, R04439

3. 2,3-Dihydroxy-3-methylbutanoate hydro-lyase, EC 4.2.1.9
   2,3-dihydroxy-3-methylbutanoate <-> H2O + 3-methyl-2-oxobutanoate  (intracellular)
   Genes: Clim_0742 or MetaCyc_GHUH_770_MONOMER
   KEGG R01209, R04441

4. L-Valine:2-oxoglutarate aminotransferase, EC 2.6.1.42, 2.6.1.6
   3-methyl-2-oxobutanoate + L-glutamate <-> L-valine zwitterion + 2-oxoglutarate  (intracellular)
   Genes: Clim_1869 or MetaCyc_GHUH_1916_MONOMER
   KEGG R01214

5. 5,10-Methylenetetrahydrofolate:3-methyl-2-oxobutanoate hydroxymethyltransferase, EC 2.1.2.11
   (6R)-5,10-methylenetetrahydrofolate + H2O + 3-methyl-2-oxobutanoate <-> (6S)-5,6,7,8-tetrahydrofolate + 2-dehydropantoate  (intracellular)
   Genes: Clim_1526 or MetaCyc_GHUH_1564_MONOMER
   KEGG R01226

6. (R)-Pantoate:NADP+ 2-oxidoreductase, EC 1.1.1.169
   H(+) + NADPH + 2-dehydropantoate <-> NADP(+) + (R)-pantoate  (intracellular)
   KEGG R02472

7. (R)-Pantoate:beta-alanine ligase (AMP-forming), EC 6.3.2.1
   H(+) + diphosphate(3-) + AMP + (R)-pantothenate <-> beta-alanine zwitterion + ATP + (R)-pantoate  (intracellular)
   Genes: Clim_0600 or MetaCyc_GHUH_628_MONOMER
   KEGG R02473

8. L-aspartate 1-carboxy-lyase (beta-alanine-forming), EC 4.1.1.11, 4.1.1.15
   H(+) + L-aspartate(1-) <-> CO(2) + beta-alanine zwitterion  (intracellular)
   Genes: Clim_0310 or MetaCyc_GHUH_329_MONOMER
   KEGG R00489

9. Pantothenate amidohydrolase, EC 3.5.1.22
   H2O + (R)-pantothenate <-> beta-alanine zwitterion + (R)-pantoate  (intracellular)
   Genes: Clim_0600
   KEGG R02474

10. N-[(R)-4'-Phosphopantothenoyl]-L-cysteine carboxy-lyase, EC 4.1.1.36
   H(+) + N-[(R)-4-phosphonatopantothenoyl]-L-cysteinate <-> CO(2) + D-pantetheine 4'-phosphate  (intracellular)
   Genes: Clim_0266 or MetaCyc_GHUH_285_MONOMER
   KEGG R03269

11. ATP:pantothenate 4'-phosphotransferase, EC 2.7.1.33, 2.7.1.34
   H(+) + D-pantetheine 4'-phosphate + ADP <-> pantetheine + ATP  (intracellular)
   Genes: Clim_0944
   KEGG R02971

12. ATP:pantetheine-4'-phosphate adenylyltransferase, EC 2.7.7.3
   H(+) + ATP + D-pantetheine 4'-phosphate <-> diphosphate(3-) + 3'-dephospho-CoA(2-)  (intracellular)
   Genes: Clim_1186 or MetaCyc_GHUH_1216_MONOMER
   KEGG R03035

13. ATP:dephospho-CoA 3'-phosphotransferase, EC 2.7.1.24
   H(+) + CoA + ADP <-> ATP + 3'-dephospho-CoA(2-)  (intracellular)
   Genes: Clim_1100 or MetaCyc_GHUH_1130_MONOMER
   KEGG R00130

14. Dephospho-CoA nucleotidohydrolase, EC 3.6.1.9
   H2O + 3'-dephospho-CoA(2-) <-> 2 H(+) + AMP + D-pantetheine 4'-phosphate  (intracellular)
   Genes: Clim_1186
   KEGG R03036

15. [Acyl-carrier-protein] 4'-pantetheine-phosphohydrolase, EC 3.1.4.14
   H2O + holo-[acyl-carrier protein] <-> apo-[acyl-carrier protein] + D-pantetheine 4'-phosphate  (intracellular)
   KEGG R01623

16. CoA:apo-[acyl-carrier-protein] pantetheinephosphotransferase, EC 2.7.8.-, 2.7.8.7
   CoA + apo-[acyl-carrier protein] <-> adenosine 3',5'-bisphosphate + holo-[acyl-carrier protein]  (intracellular)
   Genes: Clim_2138 or Clim_0059 or MetaCyc_GHUH_60_MONOMER or MetaCyc_GHUH_2187_MONOMER
   KEGG R01625

17. (R)-4'-Phosphopantothenate:L-cysteine ligase, EC 6.3.2.5
   H(+) + diphosphate(3-) + AMP + N-[(R)-4-phosphonatopantothenoyl]-L-cysteinate <-> ATP + (R)-4'-phosphopantothenate + L-cysteine zwitterion  (intracellular)
   Genes: Clim_0266
   KEGG R04230

18. (R)-4'-Phosphopantothenate:L-cysteine ligase, EC 6.3.2.5
   (R)-4'-phosphopantothenate + L-cysteine zwitterion + CTP(3-) <-> H(+) + diphosphate(3-) + CMP + N-[(R)-4-phosphonatopantothenoyl]-L-cysteinate  (intracellular)
   Genes: Clim_0266 or MetaCyc_GHUH_285_MONOMER
   KEGG R04231

19. ATP:pantothenate 4'-phosphotransferase, EC 2.7.1.33
   H(+) + N-[(R)-4-phosphonatopantothenoyl]-L-cysteinate + ADP <-> ATP + N-[(R)-pantothenoyl]-L-cysteinate  (intracellular)
   Genes: Clim_0944
   KEGG R04391

20. ATP:pantothenate 4'-phosphotransferase, EC 2.7.1.33
   H(+) + (R)-4'-phosphopantothenate + ADP <-> ATP + (R)-pantothenate  (intracellular)
   Genes: Clim_0944 or MetaCyc_GHUH_974_MONOMER
   KEGG R03018

Subsystem: Pantothenate and CoA biosynthesis